Murein Recycling in an organism or community that the file does not name
Subsystem of iGC535_HCO3High (cristalzucsd/Nitrosomonaseuropaea), a genome-scale metabolic model of an organism or community that the file does not name. It holds 27 reactions and 14 genes.
The model file names no subsystems; reactions are grouped by the subsystem or pathway that their identifiers have in BiGG, VMH, KEGG or MetaCyc, so a group may be only a fragment of its pathway.

1. Murein D,D-endopeptidase (murein3px4p) (periplasm) (MDDEP2pp)
   H2O + Two disacharide linked murein units, tripeptide crosslinked tetrapeptide (A2pm->D-ala) (middle of chain) => Two linked disacharide tetrapeptide and tripeptide murein units (uncrosslinked, middle of chain)  (periplasm)
   Genes: ALW85_RS07765 or ALW85_RS07485 or ALW85_RS12325

2. Murein lytic transglycosylase (murein4p3p) (periplasm) (MLTGY2pp)
   Two linked disacharide tetrapeptide and tripeptide murein units (uncrosslinked, middle of chain) => N-Acetyl-D-glucosamine(anhydrous)N-Acetylmuramyl-tripeptide + N-Acetyl-D-glucosamine(anhydrous)N-Acetylmuramyl-tetrapeptide  (periplasm)
   Genes: ALW85_RS05385 or ALW85_RS07895 or ALW85_RS11630

3. N-Acetyl-D-glucosamine(anhydrous)N-Acetylmuramyl-tripeptide amidase (periplasm) (AGM3PApp)
   N-Acetyl-D-glucosamine(anhydrous)N-Acetylmuramyl-tripeptide + H2O => L-alanine-D-glutamate-meso-2,6-diaminoheptanedioate + N-Acetyl-D-glucosamine(anhydrous)N-Acetylmuramic acid  (periplasm)
   Genes: ALW85_RS03435

4. Tripeptide (LalaDgluMdap) transport via ABC system (periplasm) (3PEPTabcpp)
   L-alanine-D-glutamate-meso-2,6-diaminoheptanedioate [periplasm] + ATP [cytosol] + H2O [cytosol] => L-alanine-D-glutamate-meso-2,6-diaminoheptanedioate [cytosol] + ADP [cytosol] + H+ [cytosol] + Phosphate [cytosol]
   Genes: ALW85_RS12935

5. UDP-N-acetylmuramate:L-alanyl-gamma-D-glutamyl-meso-diaminopimelate ligase (UM3PL)
   L-alanine-D-glutamate-meso-2,6-diaminoheptanedioate + ATP + UDP-N-acetylmuramate => ADP + H+ + Phosphate + UDP-N-acetylmuramoyl-L-alanyl-D-gamma-glutamyl-meso-2,6-diaminopimelate  (cytosol)
   Genes: ALW85_RS11585

6. GlcNAc-anhMurNAc transport in via proton symport (periplasm) (AGMt2pp)
   N-Acetyl-D-glucosamine(anhydrous)N-Acetylmuramic acid [periplasm] + H+ [periplasm] => N-Acetyl-D-glucosamine(anhydrous)N-Acetylmuramic acid [cytosol] + H+ [cytosol]
   Genes: ALW85_RS11445

7. N-Acetyl-D-glucosamine(anhydrous)N-Acetylmuramyl beta -1,4-N-acetylglucosaminidase (AGMH)
   N-Acetyl-D-glucosamine(anhydrous)N-Acetylmuramic acid + H2O => N-Acetyl-D-glucosamine + 1,6-anhydrous-N-Acetylmuramate  (cytosol)
   Genes: ALW85_RS12100

8. 1,6-anhydrous-N-Acetylmuramate kinase (ANHMK)
   1,6-anhydrous-N-Acetylmuramate + ATP + H2O => N-acetylmuramate 6-phosphate + ADP + H+  (cytosol)
   Genes: ALW85_RS07480

9. GlcNAc-anhMurNAc tripeptide transport in via proton symport (periplasm) (AGM3Pt2pp)
   N-Acetyl-D-glucosamine(anhydrous)N-Acetylmuramyl-tripeptide [periplasm] + H+ [periplasm] => N-Acetyl-D-glucosamine(anhydrous)N-Acetylmuramyl-tripeptide [cytosol] + H+ [cytosol]
   Genes: ALW85_RS11445

10. N-Acetyl-D-glucosamine(anhydrous)N-Acetylmuramyl-tripeptide amidase (AGM3PA)
   N-Acetyl-D-glucosamine(anhydrous)N-Acetylmuramyl-tripeptide + H2O => L-alanine-D-glutamate-meso-2,6-diaminoheptanedioate + N-Acetyl-D-glucosamine(anhydrous)N-Acetylmuramic acid  (cytosol)
   Genes: ALW85_RS11390

11. N-Acetyl-D-glucosamine(anhydrous)N-Acetylmuramyl-tripeptide beta -1,4-N-acetylglucosaminidase (AGM3PH)
   N-Acetyl-D-glucosamine(anhydrous)N-Acetylmuramyl-tripeptide + H2O => N-Acetyl-D-glucosamine + 1,6-anhydrous-N-Acetylmuramyl-tripeptide  (cytosol)
   Genes: ALW85_RS12100

12. Anhydrous-N-Acetylmuramyl-tripeptide amidase (AM3PA)
   1,6-anhydrous-N-Acetylmuramyl-tripeptide + H2O => L-alanine-D-glutamate-meso-2,6-diaminoheptanedioate + 1,6-anhydrous-N-Acetylmuramate  (cytosol)
   Genes: ALW85_RS11390

13. N-Acetyl-D-glucosamine(anhydrous)N-Acetylmuramyl-tetrapeptide amidase (periplasm) (AGM4PApp)
   N-Acetyl-D-glucosamine(anhydrous)N-Acetylmuramyl-tetrapeptide + H2O => L-alanine-D-glutamate-meso-2,6-diaminoheptanedioate-D-alanine + N-Acetyl-D-glucosamine(anhydrous)N-Acetylmuramic acid  (periplasm)
   Genes: ALW85_RS03435

14. Tetrapeptide L,D-carboxypeptidase (periplasm) (4PCPpp)
   L-alanine-D-glutamate-meso-2,6-diaminoheptanedioate-D-alanine + H2O => L-alanine-D-glutamate-meso-2,6-diaminoheptanedioate + D-Alanine  (periplasm)
   Genes: ALW85_RS12290 or ALW85_RS12325

15. Tetrapeptide (LalaDgluMdapDala) transport via ABC system (periplasm) (4PEPTabcpp)
   L-alanine-D-glutamate-meso-2,6-diaminoheptanedioate-D-alanine [periplasm] + ATP [cytosol] + H2O [cytosol] => L-alanine-D-glutamate-meso-2,6-diaminoheptanedioate-D-alanine [cytosol] + ADP [cytosol] + H+ [cytosol] + Phosphate [cytosol]
   Genes: ALW85_RS12935

16. UDP-N-acetylmuramate:L-alanyl-gamma-D-glutamyl-meso-diaminopimelate-D-alanine ligase (UM4PL)
   L-alanine-D-glutamate-meso-2,6-diaminoheptanedioate-D-alanine + ATP + UDP-N-acetylmuramate => ADP + H+ + Phosphate + UDP-N-acetylmuramoyl-L-alanyl-D-gamma-glutamyl-meso-2,6-diaminopimelate-D-alanine  (cytosol)
   Genes: ALW85_RS11585

17. N-Acetyl-D-glucosamine(anhydrous)N-Acetylmuramyl-tetrapeptide L,D-carboxypeptidase (periplasmic) (AGM4PCPpp)
   N-Acetyl-D-glucosamine(anhydrous)N-Acetylmuramyl-tetrapeptide + H2O => D-Alanine + N-Acetyl-D-glucosamine(anhydrous)N-Acetylmuramyl-tripeptide  (periplasm)
   Genes: ALW85_RS12290 or ALW85_RS12325

18. GlcNAc-anhMurNAc tetrapeptide transport in via proton symport (periplasm) (AGM4Pt2pp)
   N-Acetyl-D-glucosamine(anhydrous)N-Acetylmuramyl-tetrapeptide [periplasm] + H+ [periplasm] => N-Acetyl-D-glucosamine(anhydrous)N-Acetylmuramyl-tetrapeptide [cytosol] + H+ [cytosol]
   Genes: ALW85_RS11445

19. N-Acetyl-D-glucosamine(anhydrous)N-Acetylmuramyl-tetrapeptide amidase (AGM4PA)
   N-Acetyl-D-glucosamine(anhydrous)N-Acetylmuramyl-tetrapeptide + H2O => L-alanine-D-glutamate-meso-2,6-diaminoheptanedioate-D-alanine + N-Acetyl-D-glucosamine(anhydrous)N-Acetylmuramic acid  (cytosol)
   Genes: ALW85_RS11390

20. N-Acetyl-D-glucosamine(anhydrous)N-Acetylmuramyl-tetrapeptide beta -1,4-N-acetylglucosaminidase (AGM4PH)
   N-Acetyl-D-glucosamine(anhydrous)N-Acetylmuramyl-tetrapeptide + H2O => N-Acetyl-D-glucosamine + 1,6-anhydrous-N-Acetylmuramyl-tetrapeptide  (cytosol)
   Genes: ALW85_RS12100

21. Anhydrous-N-Acetylmuramyl-tetrapeptide amidase (AM4PA)
   1,6-anhydrous-N-Acetylmuramyl-tetrapeptide + H2O => L-alanine-D-glutamate-meso-2,6-diaminoheptanedioate-D-alanine + 1,6-anhydrous-N-Acetylmuramate  (cytosol)
   Genes: ALW85_RS11390

22. Murein D,D-endopeptidase (murein5px4p) (periplasm) (MDDEP3pp)
   H2O + Two disacharide linked murein units, pentapeptide crosslinked tetrapeptide (A2pm->D-ala) (middle of chain) => Two linked disacharide pentapeptide and tetrapeptide murein units (uncrosslinked, middle of chain)  (periplasm)
   Genes: ALW85_RS07765 or ALW85_RS12325 or ALW85_RS07485

23. Murein D,D-endopeptidase (murein4px4px4p) (periplasm) (MDDEP4pp)
   H2O + Three disacharide linked murein units (tetrapeptide crosslinked tetrapeptide (A2pm->D-ala) & tetrapeptide corsslinked tetrapeptide (A2pm->D-ala)) (middle of chain) => Three disacharide linked murein units (tetrapeptide crosslinked tetrapeptide (A2pm->D-ala), one uncrosslinked tetrapaptide) (middle of chain)  (periplasm)
   Genes: ALW85_RS07765 or ALW85_RS12325 or ALW85_RS07485

24. Murein lytic transglycosylase (murein4px4p4p) (periplasm) (MLTGY4pp)
   Three disacharide linked murein units (tetrapeptide crosslinked tetrapeptide (A2pm->D-ala), one uncrosslinked tetrapaptide) (middle of chain) => N-Acetyl-D-glucosamine(anhydrous)N-Acetylmuramyl-tetrapeptide + Two disacharide linked murein units, tetrapeptide corsslinked tetrapeptide (A2pm->D-ala) (middle of chain)  (periplasm)
   Genes: ALW85_RS05385 or ALW85_RS07895 or ALW85_RS11630

25. Murein D,D-endopeptidase (murein4px4p) (periplasm) (MDDEP1pp)
   H2O + Two disacharide linked murein units, tetrapeptide corsslinked tetrapeptide (A2pm->D-ala) (middle of chain) => Two linked disacharide tetrapeptide murein units (uncrosslinked, middle of chain)  (periplasm)
   Genes: ALW85_RS07765 or ALW85_RS07485 or ALW85_RS12325

26. Murein lytic transglycosylase (murein4p4p) (periplasm) (MLTGY1pp)
   Two linked disacharide tetrapeptide murein units (uncrosslinked, middle of chain) => 2 N-Acetyl-D-glucosamine(anhydrous)N-Acetylmuramyl-tetrapeptide  (periplasm)
   Genes: ALW85_RS05385 or ALW85_RS11630 or ALW85_RS07895

27. Murein lytic transglycosylase (murein3p3p) (periplasm) (MLTGY3pp)
   Two linked disacharide tripeptide murein units (uncrosslinked, middle of chain) => 2 N-Acetyl-D-glucosamine(anhydrous)N-Acetylmuramyl-tripeptide  (periplasm)
   Genes: ALW85_RS05385 or ALW85_RS07895 or ALW85_RS11630

Genes: ALW85_RS12935, ALW85_RS12290, ALW85_RS12325, ALW85_RS11390, ALW85_RS03435, ALW85_RS12100, ALW85_RS07480, ALW85_RS07765, ALW85_RS07485, ALW85_RS05385, ALW85_RS11630, ALW85_RS07895, ALW85_RS11585, ALW85_RS11445